Path2Models BMID000000141756: Purine metabolism
Organism: Corynebacterium diphtheriae (strain HC04)
80 reactions and 95 genes.
The model assigns no subsystems; reactions are grouped by the KEGG pathway of their KEGG reaction, so a group may be only a fragment of its pathway. Arrows are two-way because the pipeline did not curate directions.

- pyruvate + ATP <-> H(+) + ADP + phosphoenolpyruvate in the intracellular. ATP:pyruvate 2-O-phosphotransferase (EC 2.7.1.40), encoded by CDHC04_1466 or CDHC04_1676 or MetaCyc_GHZI_1504_MONOMER.
- H(+) + pyruvate + GTP <-> H(+) + GDP(2-) + phosphoenolpyruvate in the intracellular. GTP:pyruvate 2-O-phosphotransferase (EC 2.7.1.40), encoded by CDHC04_1466 or CDHC04_1676.
- thioredoxin + GDP(2-) <-> thioredoxin disulfide + H2O + dGDP in the intracellular. 2'-Deoxyguanosine 5'-diphosphate:oxidized-thioredoxin 2'-oxidoreductase (EC 1.17.4.1), encoded by CDHC04_1752 or CDHC04_1755 or CDHC04_1809 or MetaCyc_GHZI_1799_MONOMER or MetaCyc_GHZI_1802_MONOMER or MetaCyc_GHZI_1865_MONOMER.
- dGDP + ADP <-> ATP + dGMP(2-) in the intracellular. ATP:dGMP phosphotransferase (EC 2.7.4.12, 2.7.4.8), encoded by CDHC04_1238.
- H2O + dGTP(3-) <-> H(+) + diphosphate(3-) + dGMP(2-) in the intracellular. 2'-Deoxyguanosine 5'-triphosphate diphosphohydrolase (EC 3.5.4.25, 3.6.1.-, 3.6.1.19, 3.6.1.23, 3.6.1.55, 3.6.1.56), encoded by CDHC04_0830 or CDHC04_1731.
- H2O + L-glutamine zwitterion + 5-phosphoribosyl diphosphate <-> diphosphate(3-) + 5-phosphonato-D-ribosylaminium(1-) + L-glutamate in the intracellular. 5-phosphoribosylamine:diphosphate phospho-alpha-D-ribosyltransferase (glutamate-amidating) (EC 2.4.2.14), encoded by CDHC04_1804 or MetaCyc_GHZI_1860_MONOMER.
- H2O + 5'-xanthylate(2-) + ATP + L-glutamine zwitterion <-> 2 H(+) + diphosphate(3-) + GMP(3-) + AMP + L-glutamate in the intracellular. Xanthosine-5'-phosphate:L-glutamine amido-ligase (AMP-forming) (EC 6.3.4.1, 6.3.5.2), encoded by CDHC04_0499 or CDHC04_1196 or MetaCyc_GHZI_517_MONOMER or MetaCyc_GHZI_1231_MONOMER.
- H2O + ATP + L-glutamine zwitterion + N(2)-formyl-N(1)-(5-phospho-D-ribosyl)glycinamide(2-) <-> H(+) + 2-(Formamido)-N1-(5-prime-phosphoribosyl)acetamidine + ADP + L-glutamate + phosphate in the intracellular. 5'-Phosphoribosylformylglycinamide:L-glutamine amido-ligase (ADP-forming) (EC 6.3.5.3), encoded by CDHC04_2054 or MetaCyc_GHZI_2114_MONOMER.
- H(+) + ATP + 2-(Formamido)-N1-(5-prime-phosphoribosyl)acetamidine <-> H(+) + 5-amino-1-(5-phosphonato-D-ribosyl)imidazol-3-ium + ADP + phosphate in the intracellular. 2-(Formamido)-N1-(5-phosphoribosyl)acetamidine cyclo-ligase (ADP-forming) (EC 6.3.3.1), encoded by CDHC04_1803 or MetaCyc_GHZI_1859_MONOMER.
- 2 H(+) + 5-carboxylatoamino-1-(5-O-phosphonato-D-ribosyl)imidazole(3-) + ADP + phosphate <-> ATP + 5-amino-1-(5-phosphonato-D-ribosyl)imidazol-3-ium + bicarbonate in the intracellular. 5-amino-1-(5-phospho-D-ribosyl)imidazole:carbon-dioxide ligase (ADP-forming) (EC 6.3.4.18), encoded by CDHC04_0568 or MetaCyc_GHZI_586_MONOMER.
- 2 H(+) + 5-amino-1-(5-phosphonato-D-ribosyl)imidazole-4-carboxylate <-> CO(2) + 5-amino-1-(5-phosphonato-D-ribosyl)imidazol-3-ium in the intracellular. 1-(5-phospho-D-ribosyl)-5-amino-4-imidazolecarboxylate carboxy-lyase (EC 4.1.1.21), encoded by MetaCyc_GHZI_586_MONOMER or MetaCyc_GHZI_587_MONOMER.
- 2 H(+) + carbamoyl phosphate(2-) + ADP <-> CO(2) + NH4(+) + ATP in the intracellular. ATP:carbamate phosphotransferase (EC 2.7.2.2), no gene assigned.
- H(+) + H2O + 2'-deoxyadenosine <-> NH4(+) + 2'-deoxyinosine in the intracellular. Deoxyadenosine aminohydrolase (EC 3.5.4.17, 3.5.4.4), encoded by CDHC04_0545 or MetaCyc_GHZI_167_MONOMER.
- hypoxanthine + 2-deoxy-alpha-D-ribose 1-phosphate(2-) <-> phosphate + 2'-deoxyinosine in the intracellular. Deoxyinosine:orthophosphate ribosyltransferase (EC 2.4.2.1, 2.4.2.4), encoded by CDHC04_0187 or MetaCyc_GHZI_199_MONOMER.
- H(+) + H2O + adenosine <-> NH4(+) + inosine in the intracellular. Adenosine aminohydrolase (EC 3.5.4.4), encoded by CDHC04_0545 or MetaCyc_GHZI_167_MONOMER.
- hypoxanthine + alpha-D-ribose 1-phosphate(2-) <-> inosine + phosphate in the intracellular. inosine:phosphate alpha-D-ribosyltransferase (EC 2.4.2.1, 2.4.2.15, 2.4.2.44), encoded by CDHC04_0187 or MetaCyc_GHZI_199_MONOMER.
- H2O + inosine <-> hypoxanthine + beta-D-ribose in the intracellular. Inosine ribohydrolase (EC 3.2.2.1, 3.2.2.2, 3.2.2.8), encoded by CDHC04_1650.
- H2O + adenosine <-> adenine + beta-D-ribose in the intracellular. Adenosine ribohydrolase (EC 3.2.2.1, 3.2.2.7, 3.2.2.8), encoded by CDHC04_1650 or CDHC04_0187.
- H2O + guanosine <-> guanine + beta-D-ribose in the intracellular. Guanosine ribohydrolase (EC 3.2.2.1, 3.2.2.2, 3.2.2.8), encoded by CDHC04_1650.
- H2O + xanthosine <-> 9H-xanthine + beta-D-ribose in the intracellular. Xanthosine ribohydrolase (EC 3.2.2.1), encoded by CDHC04_1650.
- 9H-xanthine + alpha-D-ribose 1-phosphate(2-) <-> xanthosine + phosphate in the intracellular. Xanthosine:orthophosphate ribosyltransferase (EC 2.4.2.-, 2.4.2.1), encoded by CDHC04_0187 or MetaCyc_GHZI_199_MONOMER or MetaCyc_GHZI_2115_MONOMER.
- H2O + 5'-xanthylate(2-) <-> xanthosine + phosphate in the intracellular. Xanthosine 5'-phosphate phosphohydrolase (EC 3.1.3.5), no gene assigned.
- 9H-xanthine + 5-phosphoribosyl diphosphate <-> diphosphate(3-) + 5'-xanthylate(2-) in the intracellular. XMP:pyrophosphate phosphoribosyltransferase (EC 2.4.2.22, 2.4.2.8), encoded by CDHC04_1876 or CDHC04_1916 or MetaCyc_GHZI_2037_MONOMER.
- ATP + A 3'-phosphopolynucleotide <-> diphosphate(3-) + A 3'-phosphopolynucleotide in the intracellular. ATP:polynucleotide adenylyltransferase (EC 2.7.7.19, 2.7.7.48, 2.7.7.6), encoded by CDHC04_0354 or CDHC04_0355 or CDHC04_0452 or CDHC04_1237.
- A 3'-phosphopolynucleotide + phosphate <-> A 3'-phosphopolynucleotide + ADP in the intracellular. polyribonucleotide:phosphate adenylyltransferase (EC 2.7.7.8), encoded by CDHC04_1388.
- A 3'-phosphopolynucleotide + phosphate <-> GDP(2-) + A 3'-phosphopolynucleotide in the intracellular. polyribonucleotide:phosphate guanylyltransferase (EC 2.7.7.8), encoded by CDHC04_1388.
- A 3'-phosphopolynucleotide + GTP <-> diphosphate(3-) + A 3'-phosphopolynucleotide in the intracellular. GTP:RNA guanylyltransferase (DNA-directed) (EC 2.7.7.48, 2.7.7.6), encoded by CDHC04_0354 or CDHC04_0355 or CDHC04_0452 or CDHC04_1237.
- diphosphate(3-) + DNA <-> dATP + DNA in the intracellular. Deoxyadenosine 5'-triphosphate:DNA deoxynucleotidyltransferase (DNA-directed) (EC 2.7.7.7), encoded by CDHC04_0002 or CDHC04_0176 or CDHC04_0181 or CDHC04_0249 or CDHC04_0992 or CDHC04_1027 or CDHC04_1061 or CDHC04_1485 or CDHC04_1493 or CDHC04_1662.
- thioredoxin + ATP <-> thioredoxin disulfide + H2O + dATP in the intracellular. 2'-Deoxyadenosine 5'-triphosphate:oxydized-thioredoxin 2'-oxidoreductase (EC 1.17.4.2), encoded by CDHC04_0371.
- ATP + dADP <-> dATP + ADP in the intracellular. ATP:dADP phosphotransferase (EC 2.7.4.6), encoded by CDHC04_1676 or CDHC04_1466 or MetaCyc_GHZI_1717_MONOMER.
- pyruvate + dATP <-> H(+) + dADP + phosphoenolpyruvate in the intracellular. dATP:pyruvate 2-O-phosphotransferase (EC 2.7.1.40), encoded by CDHC04_1466 or CDHC04_1676.
- thioredoxin + ADP <-> thioredoxin disulfide + H2O + dADP in the intracellular. 2'-Deoxyadenosine 5'-diphosphate:oxidized-thioredoxin 2'-oxidoreductase (EC 1.17.4.1), encoded by CDHC04_1752 or CDHC04_1755 or CDHC04_1809.
- dADP + ADP <-> ATP + dAMP in the intracellular. ATP:dAMP phosphotransferase (EC 2.7.4.11, 2.7.4.3), encoded by CDHC04_0444.
- thioredoxin + GTP <-> thioredoxin disulfide + H2O + dGTP(3-) in the intracellular. 2'-Deoxyguanosine 5'-triphosphate:oxydized-thioredoxin 2'-oxidoreductase (EC 1.17.4.2), encoded by CDHC04_0371.
- H(+) + ATP + dGDP <-> dGTP(3-) + ADP in the intracellular. ATP:dGDP phosphotransferase (EC 2.7.4.6), encoded by CDHC04_1676 or CDHC04_1466 or MetaCyc_GHZI_1717_MONOMER.
- diphosphate(3-) + DNA <-> dGTP(3-) + DNA in the intracellular. Deoxyguanosine 5'-triphosphate:DNA deoxynucleotidyltransferase (DNA-directed) (EC 2.7.7.7), encoded by CDHC04_0002 or CDHC04_0176 or CDHC04_0181 or CDHC04_0249 or CDHC04_0992 or CDHC04_1027 or CDHC04_1061 or CDHC04_1485 or CDHC04_1493 or CDHC04_1662.
- H2O + dGTP(3-) <-> H(+) + triphosphate(4-) + 2'-deoxyguanosine in the intracellular. dGTP triphosphohydrolase (EC 3.1.5.1), encoded by CDHC04_1600 or MetaCyc_GHZI_1641_MONOMER.
- guanine + 2-deoxy-alpha-D-ribose 1-phosphate(2-) <-> 2'-deoxyguanosine + phosphate in the intracellular. Deoxyguanosine:orthophosphate ribosyltransferase (EC 2.4.2.1, 2.4.2.4), encoded by CDHC04_0187 or MetaCyc_GHZI_199_MONOMER.
- pyruvate + dGTP(3-) <-> H(+) + dGDP + phosphoenolpyruvate in the intracellular. dGTP:pyruvate 2-O-phosphotransferase (EC 2.7.1.40), encoded by CDHC04_1466 or CDHC04_1676.
- adenine + 5-phosphoribosyl diphosphate <-> diphosphate(3-) + AMP in the intracellular. AMP:diphosphate phospho-D-ribosyltransferase (EC 2.4.2.7, 2.4.2.8), encoded by CDHC04_1274 or MetaCyc_GHZI_1309_MONOMER.
- 2 H(+) + diphosphate(3-) + GMP(3-) + AMP <-> NH4(+) + 5'-xanthylate(2-) + ATP in the intracellular. Xanthosine-5'-phosphate:ammonia ligase (AMP-forming) (EC 6.3.4.1, 6.3.5.2), encoded by CDHC04_0499 or CDHC04_1196 or MetaCyc_GHZI_517_MONOMER.
- H(+) + H2O + guanine <-> NH4(+) + 9H-xanthine in the intracellular. Guanine aminohydrolase (EC 3.5.4.3), no gene assigned.
- H(+) + NADH(2-) + 5'-xanthylate(2-) <-> IMP(2-) + H2O + NAD(+) in the intracellular. IMP:NAD+ oxidoreductase (EC 1.1.1.205), encoded by CDHC04_0485 or CDHC04_0486 or MetaCyc_GHZI_503_MONOMER or MetaCyc_GHZI_504_MONOMER.
- H(+) + IMP(2-) + L-aspartate(1-) + GTP <-> 2 H(+) + GDP(2-) + N(6)-(1,2-dicarboxylatoethyl)-AMP(4-) + phosphate in the intracellular. IMP:L-aspartate ligase (GDP-forming) (EC 6.3.4.4), encoded by CDHC04_1985 or MetaCyc_GHZI_2042_MONOMER.
- AMP + fumarate(2-) <-> N(6)-(1,2-dicarboxylatoethyl)-AMP(4-) in the intracellular. N6-(1,2-dicarboxyethyl)AMP AMP-lyase (fumarate-forming) (EC 4.3.2.2), encoded by CDHC04_1816 or MetaCyc_GHZI_1872_MONOMER.
- H(+) + GMP(3-) + ATP <-> GDP(2-) + ADP in the intracellular. ATP:GMP phosphotransferase (EC 2.7.4.8), encoded by CDHC04_1238 or MetaCyc_GHZI_1273_MONOMER.
- H(+) + GTP + ADP <-> ATP + GDP(2-) in the intracellular. ATP:GDP phosphotransferase (EC 2.7.4.6, 2.7.4.8), encoded by CDHC04_1676 or CDHC04_1466 or MetaCyc_GHZI_1717_MONOMER.
- H(+) + guanosine 3',5'-bis(diphosphate) + H2O <-> diphosphate(3-) + GDP(2-) in the intracellular. guanosine-3',5'-bis(diphosphate) 3'-diphosphohydrolase (EC 3.1.7.2), encoded by MetaCyc_GHZI_1308_MONOMER.
- hypoxanthine + 5-phosphoribosyl diphosphate <-> diphosphate(3-) + IMP(2-) in the intracellular. IMP:diphosphate phospho-D-ribosyltransferase (EC 2.4.2.8), encoded by CDHC04_1876 or CDHC04_1916 or MetaCyc_GHZI_1933_MONOMER or MetaCyc_GHZI_1973_MONOMER.
- H2O + ITP(3-) <-> H(+) + diphosphate(3-) + IMP(2-) in the intracellular. Inosine 5'-triphosphate pyrophosphohydrolase (EC 3.6.1.-, 3.6.1.19, 3.6.1.8), encoded by CDHC04_0830 or CDHC04_1731.
- IMP(2-) + H2O <-> 5-formamido-1-(5-phospho-D-ribosyl)imidazole-4-carboxamide(2-) in the intracellular. IMP 1,2-hydrolase (decyclizing) (EC 2.1.2.3, 3.5.4.10), encoded by CDHC04_0760 or MetaCyc_GHZI_783_MONOMER.
- 10-formyltetrahydrofolate(2-) + 5-amino-1-(5-phospho-D-ribosyl)imidazole-4-carboxamide(2-) <-> 5-formamido-1-(5-phospho-D-ribosyl)imidazole-4-carboxamide(2-) + (6S)-5,6,7,8-tetrahydrofolate in the intracellular. 10-Formyltetrahydrofolate:5'-phosphoribosyl-5-amino-4-imidazolecarboxamide formyltransferase (EC 2.1.2.3), encoded by CDHC04_0760 or CDHC04_0759 or CDHC04_1166 or CDHC04_1979 or MetaCyc_GHZI_783_MONOMER.
- ATP + 5-amino-1-(5-phospho-D-ribosyl)imidazole-4-carboxamide(2-) + formate <-> 5-formamido-1-(5-phospho-D-ribosyl)imidazole-4-carboxamide(2-) + ADP + phosphate in the intracellular. 5-formaminoimidazole-4-carboxamide-1-beta-D-ribofuranosyl 5'-monophosphate synthetase (EC 6.3.4.-), encoded by CDHC04_0760.
- H(+) + N(2)-formyl-N(1)-(5-phospho-D-ribosyl)glycinamide(2-) + (6S)-5,6,7,8-tetrahydrofolate <-> 10-formyltetrahydrofolate(2-) + N(1)-(5-phospho-D-ribosyl)glycinamide(1-) in the intracellular. 10-Formyltetrahydrofolate:5'-phosphoribosylglycinamide formyltransferase (EC 2.1.2.2), encoded by CDHC04_0759 or CDHC04_1979 or CDHC04_0760 or CDHC04_1166 or MetaCyc_GHZI_782_MONOMER or MetaCyc_GHZI_2036_MONOMER.
- H(+) + N(1)-(5-phospho-D-ribosyl)glycinamide(1-) + ADP + phosphate <-> glycine + ATP + 5-phosphonato-D-ribosylaminium(1-) in the intracellular. 5-Phospho-D-ribosylamine:glycine ligase (ADP-forming) (EC 6.3.4.13), encoded by CDHC04_1821 or MetaCyc_GHZI_1877_MONOMER.
- hypoxanthine + D-ribose 5-phosphate <-> IMP(2-) + H2O in the intracellular. 5'-Inosinate phosphoribohydrolase (EC 3.2.2.12), encoded by CDHC04_1876 or CDHC04_1916.
- guanine + 5-phosphoribosyl diphosphate <-> diphosphate(3-) + GMP(3-) in the intracellular. GMP:diphosphate 5-phospho-alpha-D-ribosyltransferase (EC 2.4.2.22, 2.4.2.7, 2.4.2.8), encoded by CDHC04_1876 or CDHC04_1916 or CDHC04_1274 or MetaCyc_GHZI_1933_MONOMER or MetaCyc_GHZI_1973_MONOMER.
- H2O + GTP <-> H(+) + diphosphate(3-) + GMP(3-) in the intracellular. GTP diphosphohydrolase (diphosphate-forming) (EC 3.5.4.25, 3.6.1.19, 3.6.1.55, 3.6.1.8, 3.6.1.9), encoded by CDHC04_0830 or CDHC04_1731.
- guanosine + phosphate <-> GMP(3-) + H2O in the intracellular. Guanosine 5'-monophosphate phosphohydrolase (EC 3.1.3.1, 3.1.3.2, 3.1.3.25, 3.1.3.31, 3.1.3.5, 3.1.3.6, 3.6.1.11), encoded by MetaCyc_GHZI_1630_MONOMER.
- H(+) + diphosphate(3-) + 5'-xanthylate(2-) <-> XTP(3-) + H2O in the intracellular. XTP pyrophosphohydrolase (EC 3.6.1.-, 3.6.1.19), encoded by CDHC04_0830 or CDHC04_1731.
- dITP + H2O <-> H(+) + diphosphate(3-) + dIMP in the intracellular. 2'-Deoxyinosine-5'-triphosphate pyrophosphohydrolase (EC 3.6.1.-, 3.6.1.19), encoded by CDHC04_0830 or CDHC04_1731.
- 5-phosphoribosyl diphosphate + 5-amino-4-imidazolecarboxyamide <-> diphosphate(3-) + 5-amino-1-(5-phospho-D-ribosyl)imidazole-4-carboxamide(2-) in the intracellular. 1-(5'-Phosphoribosyl)-5-amino-4-imidazolecarboxamide:pyrophosphate phosphoribosyltransferase (EC 2.4.2.7), encoded by CDHC04_1274.
- (2S)-2-[5-amino-1-(5-O-phosphonato-beta-D-ribosyl)imidazole-4-carboxamido]succinate <-> 5-amino-1-(5-phospho-D-ribosyl)imidazole-4-carboxamide(2-) + fumarate(2-) in the intracellular. 1-(5'-Phosphoribosyl)-5-amino-4-(N-succinocarboxamide)-imidazole AMP-lyase (EC 4.3.2.2), encoded by CDHC04_1816 or MetaCyc_GHZI_1872_MONOMER.
- ATP <-> diphosphate(3-) + 3',5'-cyclic AMP(1-) in the intracellular. ATP diphosphate-lyase (cyclizing; 3',5'-cyclic-AMP-forming) (EC 4.6.1.1), encoded by MetaCyc_GHZI_261_MONOMER.
- guanine + alpha-D-ribose 1-phosphate(2-) <-> guanosine + phosphate in the intracellular. guanosine:phosphate alpha-D-ribosyltransferase (EC 2.4.2.1, 2.4.2.15), encoded by CDHC04_0187.
- adenosine + phosphate <-> adenine + alpha-D-ribose 1-phosphate(2-) in the intracellular. Adenosine:phosphate alpha-D-ribosyltransferase (EC 2.4.2.1, 2.4.2.28), encoded by CDHC04_0187 or CDHC04_1650 or MetaCyc_GHZI_199_MONOMER.
- adenine + 2-deoxy-alpha-D-ribose 1-phosphate(2-) <-> 2'-deoxyadenosine + phosphate in the intracellular. Deoxyadenosine:orthophosphate ribosyltransferase (EC 2.4.2.1, 2.4.2.4), encoded by CDHC04_0187 or MetaCyc_GHZI_199_MONOMER.
- alpha-D-ribose 1-phosphate(2-) <-> D-ribose 5-phosphate in the intracellular. D-Ribose 1,5-phosphomutase (EC 5.4.2.2, 5.4.2.7), encoded by CDHC04_1770.
- H(+) + AMP + 5-phosphoribosyl diphosphate <-> ATP + D-ribose 5-phosphate in the intracellular. ATP:D-ribose-5-phosphate diphosphotransferase (EC 2.7.6.1), encoded by CDHC04_0818 or MetaCyc_GHZI_841_MONOMER.
- H2O + ADP-D-ribose <-> 2 H(+) + AMP + D-ribose 5-phosphate in the intracellular. ADP-ribose ribophosphohydrolase (EC 3.6.1.-, 3.6.1.13, 3.6.1.21, 3.6.1.53), encoded by CDHC04_1099.
- H(+) + (2S)-2-[5-amino-1-(5-O-phosphonato-beta-D-ribosyl)imidazole-4-carboxamido]succinate + ADP + phosphate <-> ATP + L-aspartate(1-) + 5-amino-1-(5-phosphonato-D-ribosyl)imidazole-4-carboxylate in the intracellular. 1-(5-Phosphoribosyl)-5-amino-4-carboxyimidazole:L-aspartate ligase (ADP-forming) (EC 6.3.2.6), encoded by CDHC04_1815 or MetaCyc_GHZI_1871_MONOMER.
- 5-amino-1-(5-phosphonato-D-ribosyl)imidazole-4-carboxylate <-> 5-carboxylatoamino-1-(5-O-phosphonato-D-ribosyl)imidazole(3-) in the intracellular. 5-carboxyamino-1-(5-phospho-D-ribosyl)imidazole carboxymutase (EC 5.4.99.18), encoded by CDHC04_0569 or MetaCyc_GHZI_587_MONOMER.
- ATP + ADP <-> ATP + ADP in the intracellular. ATP:ADP phosphatransferase (EC 2.4.2.12, 2.7.4.6, 3.6.4.10), encoded by CDHC04_1676 or CDHC04_1466.
- AMP + ATP <-> 2 ADP in the intracellular. ATP:AMP phosphotransferase (EC 2.7.4.3), encoded by CDHC04_0444 or MetaCyc_GHZI_462_MONOMER.
- H(+) + ATP + IDP <-> ITP(3-) + ADP in the intracellular. ATP:IDP phosphotransferase (EC 2.7.4.6), encoded by CDHC04_1676.
- 2 H(+) + guanosine 3',5'-bis(diphosphate) + phosphate <-> H(+) + guanosine 3'-diphosphate 5'-triphosphate + H2O in the intracellular. guanosine 3'-diphosphate 5'-triphosphate 5'-phosphohydrolase (EC 3.6.1.11, 3.6.1.40), encoded by CDHC04_0835.
- H(+) + AMP + guanosine 3'-diphosphate 5'-triphosphate <-> ATP + GTP in the intracellular. ATP:GTP 3'-diphosphotransferase (EC 2.7.6.5), encoded by CDHC04_1273 or MetaCyc_GHZI_1308_MONOMER.
- dIDP + ATP <-> dITP + ADP in the intracellular. ATP:dIDP phosphotransferase (EC 2.7.4.6), encoded by CDHC04_1676.
- H(+) + 3'-phosphoadenosine-5'-phosphosulfate + ADP <-> adenosine 5'-phosphosulfate + ATP in the intracellular. ATP:adenylylsulfate 3'-phosphotransferase (EC 2.7.1.25), encoded by CDHC04_0747.
- H2O + ATP <-> H(+) + ADP + phosphate in the intracellular. ATP phosphohydrolase (EC 3.6.3.6), encoded by MetaCyc_GHZI_642_MONOMER or MetaCyc_GHZI_645_MONOMER or MetaCyc_GHZI_963_MONOMER or MetaCyc_GHZI_1195_MONOMER or MetaCyc_GHZI_1159_MONOMER.

Genes: CDHC04_1466, CDHC04_1676, MetaCyc_GHZI_1504_MONOMER, CDHC04_0818, MetaCyc_GHZI_841_MONOMER, CDHC04_1770, CDHC04_1752, CDHC04_1755, CDHC04_1809, MetaCyc_GHZI_1799_MONOMER, MetaCyc_GHZI_1802_MONOMER, MetaCyc_GHZI_1865_MONOMER, CDHC04_1804, MetaCyc_GHZI_1860_MONOMER, CDHC04_1821, MetaCyc_GHZI_1877_MONOMER, CDHC04_0759, CDHC04_1979, CDHC04_0760, CDHC04_1166, MetaCyc_GHZI_782_MONOMER, MetaCyc_GHZI_2036_MONOMER, CDHC04_1803, MetaCyc_GHZI_1859_MONOMER, MetaCyc_GHZI_783_MONOMER, CDHC04_1816, MetaCyc_GHZI_1872_MONOMER, CDHC04_1815, MetaCyc_GHZI_1871_MONOMER, CDHC04_1388, CDHC04_0354, CDHC04_0355, CDHC04_0452, CDHC04_1237, CDHC04_0371, CDHC04_0002, CDHC04_0176, CDHC04_0181, CDHC04_0249, CDHC04_0992, CDHC04_1027, CDHC04_1061, CDHC04_1485, CDHC04_1493, CDHC04_1662, MetaCyc_GHZI_1717_MONOMER, CDHC04_0444, MetaCyc_GHZI_462_MONOMER, CDHC04_1985, MetaCyc_GHZI_2042_MONOMER, CDHC04_1274, MetaCyc_GHZI_1309_MONOMER, CDHC04_0545, MetaCyc_GHZI_167_MONOMER, CDHC04_0187, MetaCyc_GHZI_199_MONOMER, MetaCyc_GHZI_2115_MONOMER, CDHC04_1650, CDHC04_0485, CDHC04_0486, MetaCyc_GHZI_503_MONOMER, MetaCyc_GHZI_504_MONOMER, CDHC04_0499, CDHC04_1196, MetaCyc_GHZI_517_MONOMER, MetaCyc_GHZI_1231_MONOMER, CDHC04_1876, CDHC04_1916, MetaCyc_GHZI_1933_MONOMER, MetaCyc_GHZI_1973_MONOMER, MetaCyc_GHZI_2037_MONOMER, CDHC04_1238, MetaCyc_GHZI_1273_MONOMER, CDHC04_0835, CDHC04_1273, MetaCyc_GHZI_1308_MONOMER, CDHC04_2054, MetaCyc_GHZI_2114_MONOMER, CDHC04_0830, CDHC04_1731, CDHC04_1600, MetaCyc_GHZI_1641_MONOMER, CDHC04_1099, CDHC04_0568, MetaCyc_GHZI_586_MONOMER, CDHC04_0569, MetaCyc_GHZI_587_MONOMER, CDHC04_0747, MetaCyc_GHZI_261_MONOMER, MetaCyc_GHZI_642_MONOMER, MetaCyc_GHZI_645_MONOMER, MetaCyc_GHZI_963_MONOMER, MetaCyc_GHZI_1195_MONOMER, MetaCyc_GHZI_1159_MONOMER, MetaCyc_GHZI_1630_MONOMER